Arginine and proline metabolism in Clostridium tetani E88
Subsystem of Clostridium tetani E88 (ModelSEED/ProjectNotebooks), a genome-scale metabolic model of Clostridium tetani E88. It holds 11 reactions and 8 genes.
The model file names no subsystems; reactions are grouped by the subsystem or pathway that their identifiers have in BiGG, VMH, KEGG or MetaCyc, so a group may be only a fragment of its pathway.

reaction | equation | compartment | EC | gene rule | PMID
L-Proline:NADP+ 5-oxidoreductase | NADP + L-Proline <-> H+ + NADPH + 1-Pyrroline-5-carboxylate | cytosol | 1.5.1.2 | peg_2182 | -
L-Proline:NAD+ 5-oxidoreductase | NAD + L-Proline <-> H+ + 1-Pyrroline-5-carboxylate + NADH | cytosol | 1.5.1.2 | peg_2182 | -
4-aminobutanal:NAD+ 1-oxidoreductase | NAD + H2O + 4-Aminobutanal <-> GABA + 2 H+ + NADH | cytosol | 1.2.1.-, 1.2.1.19, 1.2.1.3 | peg_2268 | -
4-Aminobutyraldehyde:NAD+ oxidoreductase | H2O + NADP + 4-Aminobutanal <-> GABA + 2 H+ + NADPH | cytosol | 1.2.1.3 | peg_2268 | -
L-Arginine amidinohydrolase | H2O + L-Arginine <-> Urea + Ornithine | cytosol | 3.5.3.1 | peg_1579 | -
L-Ornithine carboxy-lyase | H+ + Ornithine -> CO2 + Putrescine | cytosol | 4.1.1.17 | peg_2037 | -
L-Ornithine:2-oxo-acid aminotransferase | 2-Oxoglutarate + Ornithine <-> L-Glutamate5-semialdehyde + L-Glutamate | cytosol | 2.6.1.13 | GAP | -
ATP:L-glutamate 5-phosphotransferase | H+ + ATP + L-Glutamate <-> ADP + L-Glutamyl 5-phosphate | cytosol | 2.7.2.11 | peg_912 | -
L-Glutamate-5-semialdehyde:NADP+ 5-oxidoreductase (phosphorylationg) | NADPH + L-Glutamyl 5-phosphate -> Phosphate + L-Glutamate5-semialdehyde + NADP | cytosol | 1.2.1.41 | peg_911 | -
L-glutamate 5-semialdehyde dehydratase (spontaneous) | L-Glutamate5-semialdehyde -> H+ + 1-Pyrroline-5-carboxylate + H2O | cytosol | - | none (spontaneous) | -
L-Arginine carboxy-lyase | H+ + L-Arginine -> CO2 + Agmatine | cytosol | 4.1.1.19 | peg_2037 or peg_152 | -